Pathway: Degradation of aromatic compounds - Salmonella enterica subsp. arizonae
KEGG pathway ses01220
Organism: Salmonella enterica subsp. arizonae (Prokaryotes > Bacteria > Enterobacteria > Salmonella)
Genes are placed on KEGG's reference pathway by orthology. The organism may not use every step.
Class: Pathway map

Homoprotocatechuate degradation, homoprotocatechuate => 2-oxohept-3-enedioate (module M00533, complete in this genome):
1. 3,4-Dihydroxyphenylacetate => 2-Hydroxy-5-carboxymethylmuconate semialdehyde. 3,4-Dihydroxyphenylacetate + Oxygen <=> 2-Hydroxy-5-carboxymethylmuconate semialdehyde (R03303, EC 1.13.11.15). Catalysed by 3,4-dihydroxyphenylacetate 2,3-dioxygenase: SARI_01899.
2. 2-Hydroxy-5-carboxymethylmuconate semialdehyde => 5-Carboxymethyl-2-hydroxymuconate. 2-Hydroxy-5-carboxymethylmuconate semialdehyde + NAD+ + H2O <=> 5-Carboxymethyl-2-hydroxymuconate + NADH + H+ (R04418, EC 1.2.1.60). Catalysed by 5-carboxymethyl-2-hydroxymuconic-semialdehyde dehydrogenase: SARI_01900.
3. 5-Carboxymethyl-2-hydroxymuconate <=> 5-Carboxy-2-oxohept-3-enedioate (R04379, EC 5.3.3.10). Catalysed by 5-carboxymethyl-2-hydroxymuconate isomerase: SARI_01898.
4. 5-Carboxy-2-oxohept-3-enedioate => 2-Hydroxyhepta-2,4-dienedioate. 5-Carboxy-2-oxohept-3-enedioate <=> 2-Hydroxyhepta-2,4-dienedioate + CO2 (R04380, EC 4.1.1.68). Catalysed by 5-oxopent-3-ene-1,2,5-tricarboxylate decarboxylase / 2-hydroxyhepta-2,4-diene-1,7-dioate isomerase: SARI_01901.
5. 2-Hydroxyhepta-2,4-dienedioate => 2-Oxohept-3-enedioate. 2-Oxohept-3-enedioate <=> 2-Hydroxyhepta-2,4-dienedioate (R04134, EC 5.3.3.-). Catalysed by 5-oxopent-3-ene-1,2,5-tricarboxylate decarboxylase / 2-hydroxyhepta-2,4-diene-1,7-dioate isomerase: SARI_01901.

Further reactions:
* Acetaldehyde => Acetyl-CoA. Acetaldehyde + CoA + NAD+ <=> Acetyl-CoA + NADH + H+ (R00228, EC 1.2.1.10). Catalysed by acetaldehyde dehydrogenase / alcohol dehydrogenase: SARI_01204.
* Phenol => 4-Hydroxybenzoate. 4-Hydroxybenzoate <=> Phenol + CO2 (R01238, EC 4.1.1.61). Catalysed by vanillate/4-hydroxybenzoate decarboxylase subunit C: SARI_00035; flavin prenyltransferase: SARI_00036, SARI_00543; vanillate/4-hydroxybenzoate decarboxylase subunit D: SARI_00034.
* 4-Hydroxyphenylacetate => 3,4-Dihydroxyphenylacetate. 4-Hydroxyphenylacetate + Oxygen + NADH + H+ <=> 3,4-Dihydroxyphenylacetate + NAD+ + H2O (R02698, EC 1.14.14.9). Catalysed by 4-hydroxyphenylacetate 3-monooxygenase: SARI_01904; flavin reductase (NADH): SARI_01905.
* 1-Hydroxymethylnaphthalene => 1-Naphthaldehyde. 1-Hydroxymethylnaphthalene + NAD+ <=> 1-Naphthaldehyde + NADH + H+ (R06917, EC 1.1.1.1). Catalysed by alcohol dehydrogenase: SARI_03603; S-(hydroxymethyl)glutathione dehydrogenase / alcohol dehydrogenase: SARI_01356; acetaldehyde dehydrogenase / alcohol dehydrogenase: SARI_01204; alcohol dehydrogenase, propanol-preferring: SARI_01402; alcohol dehydrogenase: SARI_03603, SARI_03967.
* (2-Naphthyl)methanol => 2-Naphthaldehyde. (2-Naphthyl)methanol + NAD+ <=> 2-Naphthaldehyde + NADH + H+ (R06927, EC 1.1.1.1). Catalysed by alcohol dehydrogenase: SARI_03603; S-(hydroxymethyl)glutathione dehydrogenase / alcohol dehydrogenase: SARI_01356; acetaldehyde dehydrogenase / alcohol dehydrogenase: SARI_01204; alcohol dehydrogenase, propanol-preferring: SARI_01402; alcohol dehydrogenase: SARI_03603, SARI_03967.

Modules complete in this genome:
* Homoprotocatechuate degradation, homoprotocatechuate => 2-oxohept-3-enedioate (M00533)
